Fatty acid metabolism - Helicobacter pylori 35A
KEGG pathway hpo01212
Organism: Helicobacter pylori 35A (Prokaryotes > Bacteria > Campylobacterota > Helicobacter)
Derived from the reference map by orthology, which does not show that the pathway is active here.
Class: Pathway map

## Fatty acid biosynthesis, elongation (module M00083, complete in this genome)
Step 1: Acetyl-[acyl-carrier protein] + Malonyl-[acyl-carrier protein] => Acetoacetyl-[acp]. Acetyl-[acyl-carrier protein] + Malonyl-[acyl-carrier protein] <=> Acetoacetyl-[acp] + CO2 + Acyl-carrier protein (R04355, EC 2.3.1.179). Catalysed by 3-oxoacyl-[acyl-carrier-protein] synthase II: fabF (HMPREF4655_21042).
Step 2: Acetoacetyl-[acp] => (3R)-3-Hydroxybutanoyl-[acyl-carrier protein]. (3R)-3-Hydroxybutanoyl-[acyl-carrier protein] + NADP+ <=> Acetoacetyl-[acp] + NADPH + H+ (R04533, EC 1.1.1.100). Catalysed by 3-oxoacyl-[acyl-carrier protein] reductase: fabG (HMPREF4655_21040).
Step 3: (3R)-3-Hydroxybutanoyl-[acyl-carrier protein] => But-2-enoyl-[acyl-carrier protein]. (3R)-3-Hydroxybutanoyl-[acyl-carrier protein] <=> But-2-enoyl-[acyl-carrier protein] + H2O (R04428, EC 4.2.1.59). Catalysed by 3-hydroxyacyl-[acyl-carrier-protein] dehydratase: fabZ (HMPREF4655_20237).
Step 4: But-2-enoyl-[acyl-carrier protein] => Butyryl-[acp]. Butyryl-[acp] + NAD+ <=> But-2-enoyl-[acyl-carrier protein] + NADH + H+ (R04429, EC 1.3.1.9). Catalysed by enoyl-[acyl-carrier protein] reductase I: HMPREF4655_20435. Alternatively: Butyryl-[acp] + NADP+ <=> But-2-enoyl-[acyl-carrier protein] + NADPH + H+ (R04430, EC 1.3.1.10). Catalysed by enoyl-[acyl-carrier protein] reductase I: HMPREF4655_20435.
Step 5: Butyryl-[acp] + Malonyl-[acyl-carrier protein] => 3-Oxohexanoyl-[acp]. Butyryl-[acp] + Malonyl-[acyl-carrier protein] <=> 3-Oxohexanoyl-[acp] + CO2 + Acyl-carrier protein (R04952, EC 2.3.1.179). Catalysed by 3-oxoacyl-[acyl-carrier-protein] synthase II: fabF.
Step 6: 3-Oxohexanoyl-[acp] => (3R)-3-Hydroxyhexanoyl-[acyl-carrier protein]. (3R)-3-Hydroxyhexanoyl-[acyl-carrier protein] + NADP+ <=> 3-Oxohexanoyl-[acp] + NADPH + H+ (R04953, EC 1.1.1.100). Catalysed by 3-oxoacyl-[acyl-carrier protein] reductase: fabG.
Step 7: (3R)-3-Hydroxyhexanoyl-[acyl-carrier protein] => trans-Hex-2-enoyl-[acp]. (3R)-3-Hydroxyhexanoyl-[acyl-carrier protein] <=> trans-Hex-2-enoyl-[acp] + H2O (R04954, EC 4.2.1.59). Catalysed by 3-hydroxyacyl-[acyl-carrier-protein] dehydratase: fabZ.
Step 8: trans-Hex-2-enoyl-[acp] => Hexanoyl-[acp]. Hexanoyl-[acp] + NAD+ <=> trans-Hex-2-enoyl-[acp] + NADH + H+ (R04955, EC 1.3.1.9). Catalysed by enoyl-[acyl-carrier protein] reductase I: HMPREF4655_20435. Alternatively: Hexanoyl-[acp] + NADP+ <=> trans-Hex-2-enoyl-[acp] + NADPH + H+ (R04956, EC 1.3.1.10). Catalysed by enoyl-[acyl-carrier protein] reductase I: HMPREF4655_20435.
Step 9: Hexanoyl-[acp] + Malonyl-[acyl-carrier protein] => 3-Oxooctanoyl-[acp]. Hexanoyl-[acp] + Malonyl-[acyl-carrier protein] <=> 3-Oxooctanoyl-[acp] + CO2 + Acyl-carrier protein (R04957, EC 2.3.1.179). Catalysed by 3-oxoacyl-[acyl-carrier-protein] synthase II: fabF.
Step 10: 3-Oxooctanoyl-[acp] => (3R)-3-Hydroxyoctanoyl-[acyl-carrier protein]. (3R)-3-Hydroxyoctanoyl-[acyl-carrier protein] + NADP+ <=> 3-Oxooctanoyl-[acp] + NADPH + H+ (R04536, EC 1.1.1.100). Catalysed by 3-oxoacyl-[acyl-carrier protein] reductase: fabG.
Step 11: (3R)-3-Hydroxyoctanoyl-[acyl-carrier protein] => trans-Oct-2-enoyl-[acp]. (3R)-3-Hydroxyoctanoyl-[acyl-carrier protein] <=> trans-Oct-2-enoyl-[acp] + H2O (R04537, EC 4.2.1.59). Catalysed by 3-hydroxyacyl-[acyl-carrier-protein] dehydratase: fabZ.
Step 12: trans-Oct-2-enoyl-[acp] => Octanoyl-[acp]. Octanoyl-[acp] + NAD+ <=> trans-Oct-2-enoyl-[acp] + NADH + H+ (R04958, EC 1.3.1.9). Catalysed by enoyl-[acyl-carrier protein] reductase I: HMPREF4655_20435. Alternatively: Octanoyl-[acp] + NADP+ <=> trans-Oct-2-enoyl-[acp] + NADPH + H+ (R04959, EC 1.3.1.10). Catalysed by enoyl-[acyl-carrier protein] reductase I: HMPREF4655_20435.
Step 13: Octanoyl-[acp] + Malonyl-[acyl-carrier protein] => 3-Oxodecanoyl-[acp]. Octanoyl-[acp] + Malonyl-[acyl-carrier protein] <=> 3-Oxodecanoyl-[acp] + CO2 + Acyl-carrier protein (R04960, EC 2.3.1.179). Catalysed by 3-oxoacyl-[acyl-carrier-protein] synthase II: fabF.
Step 14: 3-Oxodecanoyl-[acp] => (3R)-3-Hydroxydecanoyl-[acyl-carrier protein]. (3R)-3-Hydroxydecanoyl-[acyl-carrier protein] + NADP+ <=> 3-Oxodecanoyl-[acp] + NADPH (R04534, EC 1.1.1.100). Catalysed by 3-oxoacyl-[acyl-carrier protein] reductase: fabG.
Step 15: (3R)-3-Hydroxydecanoyl-[acyl-carrier protein] => trans-Dec-2-enoyl-[acp]. (3R)-3-Hydroxydecanoyl-[acyl-carrier protein] <=> trans-Dec-2-enoyl-[acp] + H2O (R04535, EC 4.2.1.59). Catalysed by 3-hydroxyacyl-[acyl-carrier-protein] dehydratase: fabZ.
Step 16: trans-Dec-2-enoyl-[acp] => Decanoyl-[acp]. Decanoyl-[acp] + NAD+ <=> trans-Dec-2-enoyl-[acp] + NADH + H+ (R04961, EC 1.3.1.9). Catalysed by enoyl-[acyl-carrier protein] reductase I: HMPREF4655_20435. Alternatively: Decanoyl-[acp] + NADP+ <=> trans-Dec-2-enoyl-[acp] + NADPH + H+ (R04962, EC 1.3.1.10). Catalysed by enoyl-[acyl-carrier protein] reductase I: HMPREF4655_20435.
Step 17: Decanoyl-[acp] + Malonyl-[acyl-carrier protein] => 3-Oxododecanoyl-[acp]. Decanoyl-[acp] + Malonyl-[acyl-carrier protein] <=> 3-Oxododecanoyl-[acp] + CO2 + Acyl-carrier protein (R04963, EC 2.3.1.179). Catalysed by 3-oxoacyl-[acyl-carrier-protein] synthase II: fabF.
Step 18: 3-Oxododecanoyl-[acp] => (3R)-3-Hydroxydodecanoyl-[acyl-carrier protein]. (3R)-3-Hydroxydodecanoyl-[acyl-carrier protein] + NADP+ <=> 3-Oxododecanoyl-[acp] + NADPH + H+ (R04964, EC 1.1.1.100). Catalysed by 3-oxoacyl-[acyl-carrier protein] reductase: fabG.
Step 19: (3R)-3-Hydroxydodecanoyl-[acyl-carrier protein] => trans-Dodec-2-enoyl-[acp]. (3R)-3-Hydroxydodecanoyl-[acyl-carrier protein] <=> trans-Dodec-2-enoyl-[acp] + H2O (R04965, EC 4.2.1.59). Catalysed by 3-hydroxyacyl-[acyl-carrier-protein] dehydratase: fabZ.
Step 20: trans-Dodec-2-enoyl-[acp] => Dodecanoyl-[acyl-carrier protein]. Dodecanoyl-[acyl-carrier protein] + NAD+ <=> trans-Dodec-2-enoyl-[acp] + NADH + H+ (R04724, EC 1.3.1.9). Catalysed by enoyl-[acyl-carrier protein] reductase I: HMPREF4655_20435. Alternatively: Dodecanoyl-[acyl-carrier protein] + NADP+ <=> trans-Dodec-2-enoyl-[acp] + NADPH + H+ (R04725, EC 1.3.1.10). Catalysed by enoyl-[acyl-carrier protein] reductase I: HMPREF4655_20435.
Step 21: Dodecanoyl-[acyl-carrier protein] + Malonyl-[acyl-carrier protein] => 3-Oxotetradecanoyl-[acp]. Dodecanoyl-[acyl-carrier protein] + Malonyl-[acyl-carrier protein] <=> 3-Oxotetradecanoyl-[acp] + CO2 + Acyl-carrier protein (R04726, EC 2.3.1.179). Catalysed by 3-oxoacyl-[acyl-carrier-protein] synthase II: fabF.
Step 22: 3-Oxotetradecanoyl-[acp] => (3R)-3-Hydroxytetradecanoyl-[acyl-carrier protein]. (3R)-3-Hydroxytetradecanoyl-[acyl-carrier protein] + NADP+ <=> 3-Oxotetradecanoyl-[acp] + NADPH + H+ (R04566, EC 1.1.1.100). Catalysed by 3-oxoacyl-[acyl-carrier protein] reductase: fabG.
Step 23: (3R)-3-Hydroxytetradecanoyl-[acyl-carrier protein] => trans-Tetradec-2-enoyl-[acp]. (3R)-3-Hydroxytetradecanoyl-[acyl-carrier protein] <=> trans-Tetradec-2-enoyl-[acp] + H2O (R04568, EC 4.2.1.59). Catalysed by 3-hydroxyacyl-[acyl-carrier-protein] dehydratase: fabZ.
Step 24: trans-Tetradec-2-enoyl-[acp] => Tetradecanoyl-[acp]. Tetradecanoyl-[acp] + NAD+ <=> trans-Tetradec-2-enoyl-[acp] + NADH + H+ (R04966, EC 1.3.1.9). Catalysed by enoyl-[acyl-carrier protein] reductase I: HMPREF4655_20435. Alternatively: Tetradecanoyl-[acp] + NADP+ <=> trans-Tetradec-2-enoyl-[acp] + NADPH + H+ (R04967, EC 1.3.1.10). Catalysed by enoyl-[acyl-carrier protein] reductase I: HMPREF4655_20435.
Step 25: Tetradecanoyl-[acp] + Malonyl-[acyl-carrier protein] => 3-Oxohexadecanoyl-[acp]. Tetradecanoyl-[acp] + Malonyl-[acyl-carrier protein] <=> 3-Oxohexadecanoyl-[acp] + CO2 + Acyl-carrier protein (R04968, EC 2.3.1.179). Catalysed by 3-oxoacyl-[acyl-carrier-protein] synthase II: fabF.
Step 26: 3-Oxohexadecanoyl-[acp] => (3R)-3-Hydroxypalmitoyl-[acyl-carrier protein]. (3R)-3-Hydroxypalmitoyl-[acyl-carrier protein] + NADP+ <=> 3-Oxohexadecanoyl-[acp] + NADPH + H+ (R04543, EC 1.1.1.100). Catalysed by 3-oxoacyl-[acyl-carrier protein] reductase: fabG.
Step 27: (3R)-3-Hydroxypalmitoyl-[acyl-carrier protein] => trans-Hexadec-2-enoyl-[acp]. (3R)-3-Hydroxypalmitoyl-[acyl-carrier protein] <=> trans-Hexadec-2-enoyl-[acp] + H2O (R04544, EC 4.2.1.59). Catalysed by 3-hydroxyacyl-[acyl-carrier-protein] dehydratase: fabZ.
Step 28: trans-Hexadec-2-enoyl-[acp] => Hexadecanoyl-[acp]. Hexadecanoyl-[acp] + NAD+ <=> trans-Hexadec-2-enoyl-[acp] + NADH + H+ (R04969, EC 1.3.1.9). Catalysed by enoyl-[acyl-carrier protein] reductase I: HMPREF4655_20435. Alternatively: Hexadecanoyl-[acp] + NADP+ <=> trans-Hexadec-2-enoyl-[acp] + NADPH + H+ (R04970, EC 1.3.1.10). Catalysed by enoyl-[acyl-carrier protein] reductase I: HMPREF4655_20435.

## Fatty acid biosynthesis, initiation (module M00082, complete in this genome)
Step 1: Acetyl-CoA => Malonyl-CoA. ATP + Acetyl-CoA + HCO3- <=> ADP + Orthophosphate + Malonyl-CoA (R00742, EC 6.4.1.2). Catalysed by acetyl-CoA carboxylase, biotin carboxylase subunit: accC (HMPREF4655_21275); acetyl-CoA carboxylase carboxyl transferase subunit alpha: accA (HMPREF4655_21043); acetyl-CoA carboxylase carboxyl transferase subunit beta: accD (HMPREF4655_21183); acetyl-CoA carboxylase biotin carboxyl carrier protein: accB (HMPREF4655_21274).
Step 2: Malonyl-CoA => Malonyl-[acyl-carrier protein]. Malonyl-CoA + Acyl-carrier protein <=> CoA + Malonyl-[acyl-carrier protein] (R01626, EC 2.3.1.39). Catalysed by [acyl-carrier-protein] S-malonyltransferase: fabD (HMPREF4655_20364).
Step 3: From the substrate of step 1: Acetyl-CoA => Acetyl-[acyl-carrier protein]. Reaction R01624. No gene is listed for this step.
Step 4: Acetyl-[acyl-carrier protein] + Malonyl-[acyl-carrier protein] => Acetoacetyl-[acp]. Reaction R04355 (fabF), as in step 1 of module M00083.
Alternative to steps 3-4: Acetyl-CoA + Malonyl-[acyl-carrier protein] => Acetoacetyl-[acp]. Acetyl-CoA + Malonyl-[acyl-carrier protein] <=> Acetoacetyl-[acp] + CoA + CO2 (R10707, EC 2.3.1.180). Catalysed by 3-oxoacyl-[acyl-carrier-protein] synthase III: HMPREF4655_20442.

## Further reactions
3-Oxohexanoyl-CoA <=> Butanoyl-CoA + Acetyl-CoA. Acetyl-CoA + Butanoyl-CoA <=> CoA + 3-Oxohexanoyl-CoA (R01177, EC 2.3.1.9). Catalysed by acetyl-CoA C-acetyltransferase: HMPREF4655_20912.
Acetoacetyl-CoA <=> Acetyl-CoA. 2 Acetyl-CoA <=> CoA + Acetoacetyl-CoA (R00238, EC 2.3.1.9). Catalysed by acetyl-CoA C-acetyltransferase: HMPREF4655_20912.
Hexadecanoyl-[acp] => 3-Oxostearoyl-[acp]. Hexadecanoyl-[acp] + Malonyl-[acyl-carrier protein] <=> 3-Oxostearoyl-[acp] + Acyl-carrier protein + CO2 (R07762, EC 2.3.1.179). Catalysed by 3-oxoacyl-[acyl-carrier-protein] synthase II: fabF.
3-Oxostearoyl-[acp] => (3R)-3-Hydroxyoctadecanoyl-[acyl-carrier protein]. 3-Oxostearoyl-[acp] + NADPH + H+ <=> (3R)-3-Hydroxyoctadecanoyl-[acyl-carrier protein] + NADP+ (R07763, EC 1.1.1.100). Catalysed by 3-oxoacyl-[acyl-carrier protein] reductase: fabG.
(3R)-3-Hydroxyoctadecanoyl-[acyl-carrier protein] => (2E)-Octadecenoyl-[acp]. (3R)-3-Hydroxyoctadecanoyl-[acyl-carrier protein] <=> (2E)-Octadecenoyl-[acp] + H2O (R07764, EC 2.3.1.-, 4.2.1.-). Catalysed by 3-hydroxyacyl-[acyl-carrier-protein] dehydratase: fabZ.
(2E)-Octadecenoyl-[acp] => Octadecanoyl-[acyl-carrier protein]. (2E)-Octadecenoyl-[acp] + NADH + H+ <=> Octadecanoyl-[acyl-carrier protein] + NAD+ (R07765, EC 1.3.1.9). Catalysed by enoyl-[acyl-carrier protein] reductase I: HMPREF4655_20435.

## Modules complete in this genome
Fatty acid biosynthesis, initiation (M00082)
Fatty acid biosynthesis, elongation (M00083)

## Related pathways
Citrate cycle (TCA cycle)
